47671.4 (emmamglass/ProbioticsAndWomensHealth): Carotenoid biosynthesis
Organism: Lautropia mirabilis
8 reactions and 4 genes.
The model file names no subsystems; reactions are grouped by the subsystem or pathway that their identifiers have in BiGG, VMH, KEGG or MetaCyc, so a group may be only a fragment of its pathway.
Identifiers like lmir:NCTC12852_01854 are KEGG genes, often of other species, which seem to stand in for this genome's matching genes.

1. Prephytoene-Diphosphate Synthase, EC 2.5.1.32, 2.5.1.99
   2 Geranylgeranyl diphosphate -> PPi + H+ + Prephytoene diphosphate  (cytosol)
   Genes: lmir:NCTC12852_01854 or azo:azo1883

2. Prephytoene-Diphosphate Synthase, EC 2.5.1.32
   Prephytoene diphosphate <-> PPi + H+ + 15-cis-Phytoene  (cytosol)
   Genes: lmir:NCTC12852_01854 or azo:azo1883

3. 15-cis-phytoene:plastoquinone oxidoreductase, EC 1.3.5.5
   15-cis-Phytoene + Plastoquinone <-> (15Z,9'Z)-di-cis-phytofluene + Plastoquinol  (cytosol)
   Genes: sva:SVA_2656

4. 15,9'-dicis-phytofluene:plastoquinone oxidoreductase, EC 1.3.5.5
   Plastoquinone + (15Z,9'Z)-di-cis-phytofluene <-> Plastoquinol + (6E,10Z,12E,14E,16Z,18E,20E,22Z,26E)-2,6,10,14,19,23,27,31-octamethyldotriaconta-2,6,10,12,14,16,18,20,22,26,30-undecaene  (cytosol)
   Genes: sva:SVA_2656

5. PSase, EC 2.5.1.32
   Prephytoene diphosphate <-> Phytoene + PPi + H+  (cytosol)
   Genes: lmir:NCTC12852_01854 or azo:azo1883

6. rxn07372
   gamma-Carotene -> Chlorobactene + 4 H+  (cytosol)
   Genes: paa:Paes_1698

7. rxn07647
   beta-Carotene -> beta-Isorenieratene + 4 H+  (cytosol)
   Genes: paa:Paes_1698

8. rxn07648
   beta-Isorenieratene -> 4 H+ + Isorenieratene  (cytosol)
   Genes: paa:Paes_1698